One subsystem of AGORA2 Bifidobacterium breve 689b, a genome-scale metabolic model of Bifidobacterium breve 689b, version 2.01: 3 reactions and 1 gene.

1. Myo-Inositol 1-Phosphatase, EC 3.1.3.25
   H2O + 1D-myo-inositol 1-phosphate(2-) => myo-inositol + phosphate  (cytosol)
   Genes: B689B_RS07065

2. Myo-Inositol 3-Phosphatase, EC 3.1.3.25
   H2O + 1D-myo-inositol 3-phosphate(2-) => myo-inositol + phosphate  (cytosol)
   Genes: B689B_RS07065

3. Myo-Inositol 4-Phosphatase, EC 3.1.3.25
   H2O + 1D-myo-inositol 4-phosphate(2-) => myo-inositol + phosphate  (cytosol)
   Genes: B689B_RS07065

Subsystem: Inositol phosphate metabolism